AGORA2 Gordonia terrae C 6: Purine synthesis
Organism: Gordonia terrae C 6
12 reactions and 15 genes.
Reactions are grouped by the subsystem they have in other AGORA2 strains.

1. adenylsuccinate lyase, EC 4.3.2.2
   N6-(1,2-Dicarboxyethyl)-AMP ⇌ AMP + Fumarate  (cytoplasm)
   Genes: 1316928.3.peg.3842
   Rhea 16856; KEGG R01083; MetaNetX MNXR95493

2. adenylosuccinate lyase, EC 4.3.2.2
   (S)-2-[5-Amino-1-(5-phospho-D-ribosyl)imidazole-4-carboxamido]succinate ⇌ 5-Amino-1-(5-Phospho-D-ribosyl)imidazole-4-carboxamide + Fumarate  (cytoplasm)
   Genes: 1316928.3.peg.3842
   MetaNetX MNXR95494

3. Phosphoribosylaminoimidazolecarboxamide Formyltransferase, EC 2.1.2.3
   10-Formyltetrahydrofolate + 5-Amino-1-(5-Phospho-D-ribosyl)imidazole-4-carboxamide ⇌ 5-Formamido-1-(5-phospho-D-ribosyl)imidazole-4-carboxamide + 5,6,7,8-Tetrahydrofolate  (cytoplasm)
   Genes: 1316928.3.3156_12.peg
   Rhea 22195; KEGG R04560; MetaNetX MNXR95639

4. IMP Cyclohydrolase, EC 2.1.2.3, 3.5.4.10
   H2O + IMP ⇌ 5-Formamido-1-(5-phospho-D-ribosyl)imidazole-4-carboxamide  (cytoplasm)
   Genes: 1316928.3.3156_12.peg
   Rhea 18448; KEGG R01127; MetaNetX MNXR100783

5. Glutamine Phosphoribosyldiphosphate Amidotransferase, EC 2.4.2.14
   L-glutamine + H2O + 5-Phospho-alpha-D-ribose 1-diphosphate → L-glutamate + Diphosphate + 5-Phospho-beta-D-ribosylamine  (cytoplasm)
   Genes: 1316928.3.1661.peg
   Rhea 14908; KEGG R01072; MetaNetX MNXR100287

6. phosphoribosylglycinamide synthetase, EC 6.3.4.13
   ATP + Glycine + 5-Phospho-beta-D-ribosylamine → ADP + N1-(5-Phospho-D-ribosyl)glycinamide + H+ + phosphate  (cytoplasm)
   Genes: 1316928.3.3836.peg
   MetaNetX MNXR69784

7. phosphoribosylglycinamide formyltransferase, irreversible, EC 2.1.2.2
   10-Formyltetrahydrofolate + N1-(5-Phospho-D-ribosyl)glycinamide → N2-Formyl-N1-(5-phospho-D-ribosyl)glycinamide + H+ + 5,6,7,8-Tetrahydrofolate  (cytoplasm)
   Genes: 1316928.3.262_4.peg or 1316928.3.3157_3.peg or 1316928.3.883_3.peg
   MetaNetX MNXR2551

8. Phosphoribosylformylglycinamidine Synthase, EC 6.3.5.3
   ATP + N2-Formyl-N1-(5-phospho-D-ribosyl)glycinamide + L-glutamine + H2O → ADP + 2-(Formamido)-N1-(5-phospho-D-ribosyl)acetamidine + L-glutamate + H+ + phosphate  (cytoplasm)
   Genes: 1316928.3.1669_5.peg or 1316928.3.3849_7.peg or 1316928.3.3850_6.peg
   MetaNetX MNXR103165

9. phosphoribosylaminoimidazole synthase, EC 6.3.3.1
   ATP + 2-(Formamido)-N1-(5-phospho-D-ribosyl)acetamidine → ADP + 5-amino-1-(5-phospho-D-ribosyl)imidazole + 2 H+ + phosphate  (cytoplasm)
   Genes: 1316928.3.1660_8.peg
   MetaNetX MNXR103157

10. Phosphoribosylaminoimidazole carboxylase, EC 4.1.1.21
   5-amino-1-(5-phospho-D-ribosyl)imidazole + ATP + Bicarbonate → 5-amino-1-(5-phospho-D-ribosyl)imidazole-4-carboxylate + ADP + H+ + phosphate  (cytoplasm)
   Genes: 1316928.3.2499_9.peg or 1316928.3.2500_22.peg
   MetaNetX MNXR79878

11. phosphoribosylaminoimidazolesuccinocarboxamide synthase, EC 6.3.2.6
   5-amino-1-(5-phospho-D-ribosyl)imidazole-4-carboxylate + L-aspartate + ATP → (S)-2-[5-Amino-1-(5-phospho-D-ribosyl)imidazole-4-carboxamido]succinate + ADP + H+ + phosphate  (cytoplasm)
   Genes: 1316928.3.3844_10.peg
   MetaNetX MNXR103158

12. GAR transformylase-T, EC 2.1.2.-
   ATP + Formate + N1-(5-Phospho-D-ribosyl)glycinamide → ADP + N2-Formyl-N1-(5-phospho-D-ribosyl)glycinamide + H+ + phosphate  (cytoplasm)
   Genes: g.31992.CDS.43
   MetaNetX MNXR2552

Genes: 1316928.3.peg.3842, 1316928.3.3156_12.peg, 1316928.3.2499_9.peg, 1316928.3.2500_22.peg, 1316928.3.262_4.peg, 1316928.3.3157_3.peg, 1316928.3.883_3.peg, g.31992.CDS.43, 1316928.3.1661.peg, 1316928.3.3836.peg, 1316928.3.1660_8.peg, 1316928.3.3844_10.peg, 1316928.3.1669_5.peg, 1316928.3.3849_7.peg, 1316928.3.3850_6.peg